all_models_refined (auz107/DS_Lab): Propanoate and butanoate metabolism
Organism: Aspergillus oryzae
13 reactions and 10 genes.

1. Propanoyl CoA synthase (r180)
   ATP_C10H16N5O13P3 + coenzyme A_C21H36N7O16P3S + propionate_C3H6O2 => AMP_C10H14N5O7P + diphosphate_H4O7P2 + propionyl-CoA_C24H40N7O17P3S
   Genes: AO090011000917

2. 1-aminocyclopropane-1-carboxylate synthase (r183)
   S-adenosyl-L-methionine_C15H22N6O5S => 5'-S-methyl-5'-thioadenosine_C11H15N5O3S + 1-aminocyclopropanecarboxylate_C4H7NO2

3. 1-aminocyclopropane-1-carboxylate deaminase (r184)
   1-aminocyclopropanecarboxylate_C4H7NO2 + H2O_H2O => NH3_H3N + 2-oxobutanoate_C4H6O3
   Genes: AO090701000360

4. Acetoacetyl-CoA synthase (r189)
   acetoacetate_C4H6O3 + ATP_C10H16N5O13P3 + coenzyme A_C21H36N7O16P3S => acetoacetyl-CoA_C25H40N7O18P3S + AMP_C10H14N5O7P + diphosphate_H4O7P2
   Genes: AO090001000376

5. Acetoacetyl-CoA synthase (r190)
   acetoacetate_C4H6O3 + ATP_C10H16N5O13P3 + coenzyme A_C21H36N7O16P3S => acetoacetyl-CoA_C25H40N7O18P3S + AMP_C10H14N5O7P + diphosphate_H4O7P2
   Genes: AO090005000672

6. Acyl-CoA dehydrogenase (r191)
   crotonoyl-CoA_C25H40N7O17P3S + FAD_C27H33N9O15P2 => butyryl-CoA_C25H42N7O17P3S + FADH2_C27H35N9O15P2
   Genes: AO090005001248

7. 3-hydroxybutyryl-CoA dehydrogenase (r192)
   3-hydroxybutyryl-CoA_C25H42N7O18P3S + NADP(+)_C21H28N7O17P3 <=> acetoacetyl-CoA_C25H40N7O18P3S + NADPH_C21H30N7O17P3
   Genes: AO090206000053

8. Propionyl-CoA carboxylase (r181)
   ATP_C10H16N5O13P3 + HCO3_CH2O3 + propionyl-CoA_C24H40N7O17P3S => ADP_C10H15N5O10P2 + (S)-methylmalonyl-CoA_C25H40N7O19P3S + phosphate_H3O4P

9. Methylmalonyl-CoA decarboxylase (r182)
   (S)-methylmalonyl-CoA_C25H40N7O19P3S => CO2_CO2 + propionyl-CoA_C24H40N7O17P3S
   Genes: AO090701000665

10. Methylcitrate synthase (r185)
   H2O_H2O + oxaloacetate_C4H4O5 + propionyl-CoA_C24H40N7O17P3S => 2-methylcitrate_C7H10O7 + coenzyme A_C21H36N7O16P3S
   Genes: AO090009000568

11. Methylcitrate dehydratase (r186)
   2-methylcitrate_C7H10O7 <=> (Z)-but-2-ene-1,2,3-tricarboxylate_C7H8O6 + H2O_H2O
   Genes: AO090010000155

12. Methylisocitrate dehydratase (r187)
   (Z)-but-2-ene-1,2,3-tricarboxylate_C7H8O6 + H2O_H2O <=> (2S,3R)-3-hydroxybutane-1,2,3-tricarboxylate_C7H10O7

13. Methylisocitrate lyase (r188)
   (2S,3R)-3-hydroxybutane-1,2,3-tricarboxylate_C7H10O7 <=> pyruvate_C3H4O3 + succinate_C4H6O4
   Genes: AO090120000179